Peptidoglycan biosynthesis in Gardnerella vaginalis 409-05
Subsystem of 553190.4 (emmamglass/PATHGENN), a genome-scale metabolic model of Gardnerella vaginalis 409-05. It holds 6 reactions and 6 genes.
The model file names no subsystems; reactions are grouped by the subsystem or pathway that their identifiers have in BiGG, VMH, KEGG or MetaCyc, so a group may be only a fragment of its pathway.
Identifiers like slu:KE3_1649 are KEGG genes, often of other species, which seem to stand in for this genome's matching genes.

reaction | equation | compartment | EC | gene rule | PMID
Undecaprenyl-diphosphate phosphohydrolase | Bactoprenyl diphosphate + H2O → Phosphate + 2 H+ + Undecaprenylphosphate | cytosol | 3.6.1.27 | slu:KE3_1649 | -
Udpmurac(Oyl-L-Ala-D-Gamma-Glu-L-Lys-D-Ala-D-Ala):Undecaprenyl-Phosphate Phospho-N-Acetylmuramoyl-Pentapeptide-Transferase | UDPMurAc(oyl-L-Ala-D-gamma-Glu-L-Lys-D-Ala-D-Ala) + Undecaprenylphosphate ⇌ MurAc(oyl-L-Ala-D-gamma-Glu-L-Lys-D-Ala-D-Ala)-diphospho- undecaprenol + UMP | cytosol | 2.7.8.13 | gva:HMPREF0424_1104 | -
Udp-N-Acetylmuramoyl-L-Alanyl-Gamma-D-Glutamyl-Meso-2,6-Diaminopimeloyl-D-Alanyl-D-Alanine:Undecaprenyl-Phosphate Phospho-N-Acetylmuramoyl-Pentapeptide-Transferase | Undecaprenylphosphate + UDP-N-acetylmuramoyl-L-alanyl-D-glutamyl-6-carboxy-L-lysyl-D-alanyl- D-alanine ⇌ UMP + Undecaprenyl-diphospho-N-acetylmuramoyl-L-alanyl-D-glutamyl-meso-2-6-diaminopimeloyl-D-alanyl-D-alanine | cytosol | 2.7.8.13 | gva:HMPREF0424_1104 | -
Udp-N-Acetyl-D-Glucosamine:Undecaprenyl-Diphospho-N-Acetylmuramoyl-L-Alanyl-Gamma-D-Glutamyl-Meso-2,6-Diaminopimeloyl-D-Alanyl-D-Alanine 4-Beta-N-Acetylglucosaminlytransferase | Undecaprenyl-diphospho-N-acetylmuramoyl-L-alanyl-D-glutamyl-meso-2-6-diaminopimeloyl-D-alanyl-D-alanine + UDP-N-acetylglucosamine ⇌ Undecaprenyl-diphospho-N-acetylmuramoyl--N-acetylglucosamine-L-ala-D-glu-meso-2-6-diaminopimeloyl-D-ala-D-ala + UDP | cytosol | 2.4.1.227 | lxy:O159_16300 or gva:HMPREF0424_1101 | -
Udp-N-Acetyl-D-Glucosamine:N-Acetyl-Alpha-D-Muramyl(Oyl-L-Ala-Gamma-D-Glu-L-Lys-D-Ala-D-Ala)-Diphosphoundecaprenol 4-Beta-N-Acetylglucosaminlytransferase | MurAc(oyl-L-Ala-D-gamma-Glu-L-Lys-D-Ala-D-Ala)-diphospho- undecaprenol + UDP-N-acetylglucosamine ⇌ Undecaprenyl-diphospho-N-acetylmuramoyl-(N-acetylglucosamine)-L-alanyl-gamma-D-glutamyl-L-lysyl-D-alanyl-D-alanine + UDP | cytosol | 2.4.1.227 | lxy:O159_16300 or gva:HMPREF0424_1101 | -
Udp-N-Acetylmuramoyl-L-Alanyl-D-Glutamyl-L-Lysine:Alanyl-D-Alanine Ligase (Adp-Forming) | UDP-N-acetylmuramoyl-L-alanyl-D-glutamyl-L-lysine + ATP + Ala-Ala ⇌ UDP-N-acetylmuramoyl-L-alanyl-D-glutamyl-L-lysyl-D-alanyl-D-alanine + ADP + Phosphate + H+ | cytosol | 6.3.2.10 | slac:SKTS_14590 or gva:HMPREF0424_1105 | -

Genes: lxy:O159_16300, gva:HMPREF0424_1101, slu:KE3_1649, slac:SKTS_14590, gva:HMPREF0424_1105, gva:HMPREF0424_1104